Chlamydomonas_reinhardtii_CC4414_GSMM (pramotec/GSMN_chlamy): Vitamin B6 metabolism
Organism: Chlamydomonas reinhardtii
14 reactions and 15 genes.

- h2o + pyam5p -> pi + pydam in the cytosol. Hypothetical enyme (EC 3.1.3.74), encoded by g10156.t1 or g11298.t1 or g2732.t1 or g9588.t1.
- D-glyceraldehyde 3-phosphate + L-Glutamine + D-Ribulose 5-phosphate -> L-Glutamate + 3 H2O + H+ + Phosphate + Pyridoxal phosphate in the cytosol. Pyridoxal 5-phosphate synthase (EC 4.3.3.6), encoded by g8771.t1 and g3994.t1. Included by getModelFromHomology
- H2O + Pyridoxal phosphate -> Phosphate + Pyridoxal in the cytosol. Pyridoxal-5'-phosphate phosphohydrolase (EC 3.1.3.74), encoded by g11298.t1 or g2732.t1 or g9588.t1. Included by getModelFromHomology
- H2O + O2 + Pyridoxal -> 4-Pyridoxate + Hydrogen peroxide + H+ in the cytosol. Pyridoxal:oxygen 4-oxidoreductase (EC 1.2.3.8), encoded by g12207.t1 or g12502.t1 or g15698.t1 or g17227.t1. Included by getModelFromHomology
- ATP + Pyridoxal -> ADP + H+ + Pyridoxal phosphate in the cytosol. ATP:pyridoxal 5'-phosphotransferase (EC 2.7.1.35), encoded by g7925.t1. Included by getModelFromHomology
- H+ + NADPH + Pyridoxal <-> NADP+ + Pyridoxine in the cytosol. Pyridoxine:NADP+ 4-oxidoreductase (EC 1.1.1.65), encoded by g4951.t1. Included by getModelFromHomology
- ATP + Pyridoxine -> ADP + H+ + Pyridoxine phosphate in the cytosol. ATP:pyridoxine 5'-phosphotransferase (EC 2.7.1.35), encoded by g7925.t1. Included by getModelFromHomology
- O2 + Pyridoxine phosphate -> Hydrogen peroxide + Pyridoxal phosphate in the cytosol. Pyridoxine 5-phosphate:oxygen oxidoreductase (EC 1.4.3.5), encoded by g4545.t1 or g12516.t1 or g13222.t1. Included by getModelFromHomology
- H2O + Pyridoxine phosphate -> Phosphate + Pyridoxine in the cytosol. Pyridoxine-5'-phosphate phosphohydrolase (EC 3.1.3.74), encoded by g11298.t1 or g2732.t1 or g9588.t1. Included by getModelFromHomology
- O2 + Pyridoxine -> Hydrogen peroxide + Pyridoxal in the cytosol. Pyridoxine:oxygen oxidoreductase (deaminating) (EC 1.1.3.12, 1.4.3.5), encoded by g4545.t1 or g12516.t1 or g13222.t1. Included by getModelFromHomology
- H2O + O2 + Pyridoxamine phosphate -> Hydrogen peroxide + Ammonium + Pyridoxal phosphate in the cytosol. Pyridoxamine-5'-phosphate:oxygen oxidoreductase (deaminating) (EC 1.4.3.5), encoded by g4545.t1 or g12516.t1 or g13222.t1. Included by getModelFromHomology
- H2O + Pyridoxamine phosphate -> Phosphate + Pyridoxamine in the cytosol. Pyridoxamine-5'-phosphate phosphohydrolase (EC 3.1.3.74), encoded by g11298.t1 or g2732.t1 or g9588.t1. Included by getModelFromHomology
- ATP + Pyridoxamine -> ADP + H+ + Pyridoxamine phosphate in the cytosol. ATP:pyridoxal 5'-phosphotransferase (EC 2.7.1.35), encoded by g7925.t1. Included by getModelFromHomology
- H2O + O2 + Pyridoxamine -> Hydrogen peroxide + Ammonium + Pyridoxal in the cytosol. Pyridoxamine:oxygen oxidoreductase (deaminating) (EC 1.4.3.5), encoded by g4545.t1 or g12516.t1 or g13222.t1. Included by getModelFromHomology